Organism: Saccharomyces cerevisiae
Category: Metabolite Pathway / Metabolic

Description
The biosynthesis of cardiolipin (CL) begins in the endoplasmic reticulum. Glycerone phosphate interacts with an NADPH resulting in the release of NADP and glycerol 3-phosphate. Glycerol 3-phosphate reacts with glycerol-3-phosphate O-acyltransferase resulting in the release of 1-acyl-sn-glycerol 3-phosphate (lysophosphatidic acid or LysoPA). The resulting compound reacts with an acyl-CoA via lysophosphatidate acyltransferase, resulting in the release of a phosphatidic acid (PA or 1,2-diacyl-sn-glycerol 3-phosphate). Phosphatidic acid is transported to the mitochondrial outer membrane. Once in, it gets transported into the mitochondrial inner membrane. The phosphatidic acid reacts with cytidine triphosphate through a phosphatidate cytidyltransferase resulting in the release of a CDP-diacylglycerol (CDP-DG). The resulting compound reacts with a glycerol 3-phosphate through a CDP-diacylglycerol-glycerol-3-phosphate 3-phosphatidyltransferase resulting in the release of cytidine monophosphate and phosphatidylglycerophosphate (PGP). PGP reacts with phosphatidylglycerophosphatase GEP4 resulting in the release of phosphatidylglycerol (PG). PG reacts with a CDP-DG through a cardiolipin synthase resulting in the release of CL and cytidine monophosphate. Cardiolipin remodelling begins with the removal of an acyl chain to form 1-monolysocardiolipin (1-MLCL) via the lipase Cld1p. This is followed by the enzyme Taz1p transferring an acyl chain from a phospholipid (e.g. phosphatidylcholine) to reform cardiolipin.

Proteins
Glycerol-3-phosphate O-acyltransferase 2 (GPT2, P36148); Glycerol-3-phosphate O-acyltransferase 1 (SCT1, P32784); acyl-CoA:lyso-phospholipid acyltransferase (ALE1, Q08548); Probable 1-acyl-sn-glycerol-3-phosphate acyltransferase (SLC1, P33333); Lipase 4 (TGL4, P36165); Lysophosphatidic acid:oleoyl-CoA acyltransferase 1 (LOA1, Q06508); Lipase 5 (TGL5, Q12043); CDP-diacylglycerol--glycerol-3-phosphate 3-phosphatidyltransferase (PGS1, P25578); Phosphatidate cytidylyltransferase, mitochondrial (TAM41, P53230); Phosphatidylglycerophosphatase GEP4, mitochondrial (GEP4, P38812); Protein UPS1, mitochondrial (UPS1, Q05776); Mitochondrial distribution and morphology protein 34 (MDM34, P53083); Phosphatidate cytidylyltransferase (CDS1, P38221); Mitochondrial distribution and morphology protein 35 (MDM35, O60200); Maintenance of mitochondrial morphology protein 1 (MMM1, P41800); Mitochondrial distribution and morphology protein 10 (MDM10, P18409); Mitochondrial distribution and morphology protein 12 (MDM12, Q92328); Cardiolipin synthase (CMP-forming) (CRD1, Q07560); lipase Cldp1 (CENPK1137D_3078, N1P9W4); transacylase Taz1p (CENPK1137D_1833, N1NWI7)

Metabolites
(2E)-Hexadecenoyl-CoA; 1-MLCL(0:0/16:0/16:0/16:0); 1-palmitoylglycerol 3-phosphate; 2-MLCL(16:0/16:0/16:0/0:0); CDP-DG(14:1(11Z)/15:0); CDP-DG(15:0/18:1(9Z)); CL(14:1(11Z)/15:0/15:0/18:1(9Z)); Coenzyme A; Cytidine monophosphate; Cytidine triphosphate; Glycerol 3-phosphate; Glycerone phosphate; Hydrogen Ion; NADP; NADPH; PA(14:1(11Z)/15:0); PG(16:0/16:0); PGP(16:0/16:0); Palmityl-CoA; Phosphate; Pyrophosphate; Water

Reactions
1. Hydrogen Ion + Glycerone phosphate + NADPH => NADP + Glycerol 3-phosphate
2. (2E)-Hexadecenoyl-CoA + Glycerol 3-phosphate => Coenzyme A + 1-palmitoylglycerol 3-phosphate; catalyst: Glycerol-3-phosphate O-acyltransferase (GPT2, SCT1)
3. Palmityl-CoA + 1-palmitoylglycerol 3-phosphate => Coenzyme A + PA(14:1(11Z)/15:0); catalyst: oleoyl-CoA: lysophosphatidate acyltransferase (LOA1, ALE1, TGL4, SLC1, TGL5)
4. Transport: PA(14:1(11Z)/15:0) [Mitochondrial Outer Membrane] => PA(14:1(11Z)/15:0) [Inner Membrane]; transporter: Ups1/Mdm35p heterodimer (UPS1, MDM35)
5. Transport: PA(14:1(11Z)/15:0) [Endoplasmic Reticulum] => PA(14:1(11Z)/15:0) [Mitochondrial Outer Membrane]; transporter: ERMES COMPLEX (MMM1, MDM12, MDM10, MDM34)
6. Cytidine triphosphate + Hydrogen Ion + PA(14:1(11Z)/15:0) => CDP-DG(14:1(11Z)/15:0) + Pyrophosphate; catalyst: Phosphatidate cytidylyltransferase (CDS1, TAM41); EC 2.7.7.41
7. CDP-DG(14:1(11Z)/15:0) + Glycerol 3-phosphate => Cytidine monophosphate + PGP(16:0/16:0) + Hydrogen Ion; catalyst: CDP-diacylglycerol--glycerol-3-phosphate 3-phosphatidyltransferase (PGS1); EC 2.7.8.5
8. Water + PGP(16:0/16:0) => PG(16:0/16:0) + Phosphate; catalyst: Phosphatidylglycerophosphatase GEP4, mitochondrial (GEP4); EC 3.1.3.27
9. PG(16:0/16:0) + CDP-DG(15:0/18:1(9Z)) => Cytidine monophosphate + Hydrogen Ion + CL(14:1(11Z)/15:0/15:0/18:1(9Z)); catalyst: Cardiolipin synthase (CMP-forming) (CRD1); EC 2.7.8.41
10. CL(14:1(11Z)/15:0/15:0/18:1(9Z)) => CL(14:1(11Z)/15:0/15:0/18:1(9Z)) (the change is not specified)
11. CL(14:1(11Z)/15:0/15:0/18:1(9Z)) => 1-MLCL(0:0/16:0/16:0/16:0); catalyst: lipase Cldp1 (CENPK1137D_3078)
12. 1-MLCL(0:0/16:0/16:0/16:0) => 2-MLCL(16:0/16:0/16:0/0:0)
13. 2-MLCL(16:0/16:0/16:0/0:0) => 2-MLCL(16:0/16:0/16:0/0:0) (the change is not specified)
14. 2-MLCL(16:0/16:0/16:0/0:0) => CL(14:1(11Z)/15:0/15:0/18:1(9Z)); catalyst: transacylase Taz1p (CENPK1137D_1833)

References
PMID 8196651, PMID 7961476, PMID 15210723, PMID 7476212, PMID 8789261, PMID 9169874, PMID 11544256, PMID 8196765, PMID 24374639, PMID 7608137, PMID 1332308, PMID 8972579, PMID 8203164

Pathway: Cardiolipin Biosynthesis CL(14:1(11Z)/15:0/15:0/18:1(9Z)) (SMP0008832, PW009690)